P3_A9 (Mvgnu/glyclact): Galactose metabolism
Organism: an organism or community that the file does not name
6 reactions and 4 genes.
The model file names no subsystems; reactions are grouped by the subsystem or pathway that their identifiers have in BiGG, VMH, KEGG or MetaCyc, so a group may be only a fragment of its pathway.

1. CT6PT
   CTP + D-Tagatose 6-phosphate => CDP + H+ + D-Tagatose 1,6-biphosphate  (cytosol)
   Genes: IEIDKBMP_00073

2. Aldose 1-epimerase (galactose), EC 5.1.3.3
   Beta D-Galactose => D-Galactose  (cytosol)
   Rhea 28675, 28676; MetaNetX MNXR99987

3. Galactose 1 phosphate uridylyltransferase, EC 2.7.7.10, 2.7.7.64
   Alpha-D-Galactose 1-phosphate + H+ + UTP <=> Diphosphate + UDPgalactose  (cytosol)
   Genes: IEIDKBMP_03229
   Rhea 14209, 14210; KEGG R00502; MetaNetX MNXR100014

4. IT6PT
   ITP + D-Tagatose 6-phosphate => H+ + IDP + D-Tagatose 1,6-biphosphate  (cytosol)
   Genes: IEIDKBMP_01069

5. Raffinose galactohydrolase, EC 3.2.1.22
   H2O + Raffinose => D-Galactose + Sucrose  (cytosol)
   Genes: IEIDKBMP_01643
   KEGG R01103, R06070; MetaNetX MNXR103419

6. UT6PT
   D-Tagatose 6-phosphate + UTP => H+ + D-Tagatose 1,6-biphosphate + UDP  (cytosol)
   Genes: IEIDKBMP_00073